De Novo Triacylglycerol Biosynthesis TG(16:1(9Z)/18:3(9Z,12Z,15Z)/18:3(9Z,12Z,15Z)) (SMP0085921, PW086940)

Organism: Caenorhabditis elegans
Category: Metabolic

Description:
A triglyceride (TG, triacylglycerol, TAG, or triacylglyceride) is an ester derived from glycerol and three fatty acids. Triglycerides are the main constituents of body fat in humans and other animals, as well as vegetable fat (Wikipedia). De novo biosynthesis of triglycerides is also known as the phosphatidic acid pathway. All membrane-localized enzymes are coloured dark green in the image. First, dihydroxyacetone phosphate (or glycerone phosphate) from glycolysis is used by the cytoplasmic enzyme glycerol-3-phosphate dehydrogenase [NAD(+)] to synthesize sn-glycerol 3-phosphate. Second, the mitochondrial outer membrane enzyme glycerol-3-phosphate acyltransferase esterifies an acyl-group to the sn-1 position of sn-glycerol 3-phosphate to form 1-acyl-sn-glycerol 3-phosphate (lysophosphatidic acid or LPA). The next three steps are localized to the endoplasmic reticulum membrane. The enzyme 1-acyl-sn-glycerol-3-phosphate acyltransferase converts LPA into phosphatidic acid (1,2-diacyl-sn-glycerol 3-phosphate) by esterifying an acyl-group to the sn-2 position of the glycerol backbone. Next, phosphatidate phosphatase catalyzes the conversion of phosphatidic acid into diacylglycerol. Last, the enzyme diacylglycerol O-acyltransferase synthesizes triacylglycerol from diacylglycerol and a fatty acyl-CoA.

Reactions and transport:
1. NADH + Dihydroxyacetone phosphate + Hydrogen Ion => NAD + Glycerol 3-phosphate; enzyme: Glycerol-3-phosphate dehydrogenase [NAD(+)], cytoplasmic (gpdh-2)
2. Palmitoleyl-CoA + Glycerol 3-phosphate => Coenzyme A + LPA(16:1(9Z)/0:0); enzyme: Probable glycerol-3-phosphate acyltransferase, mitochondrial (acl-6)
3. Transport: LPA(16:1(9Z)/0:0) [Mitochondrial Outer Membrane] => LPA(16:1(9Z)/0:0) [Endoplasmic Reticulum Membrane]
4. LPA(16:1(9Z)/0:0) + alpha-Linolenoyl-CoA => Coenzyme A + PA(16:1(9Z)/18:3(9Z,12Z,15Z)); enzyme: Putative 1-acyl-sn-glycerol-3-phosphate acyltransferase acl-1 (acl-1)
5. Water + PA(16:1(9Z)/18:3(9Z,12Z,15Z)) => DG(16:1(9Z)/18:3(9Z,12Z,15Z)/0:0) + Phosphate; enzyme: LiPIN (Mammalian lipodystrophy associated) homolog (lpin-1)
6. DG(16:1(9Z)/18:3(9Z,12Z,15Z)/0:0) + alpha-Linolenoyl-CoA => Coenzyme A + TG(16:1(9Z)/18:3(9Z,12Z,15Z)/18:3(9Z,12Z,15Z)); enzyme: O-acyltransferase (mboa-2)

Linked pathways:
Glycolysis via Dihydroxyacetone phosphate

Proteins:
Probable glycerol-3-phosphate dehydrogenase 2 (gpdh-2, P34517); O-acyltransferase (mboa-2, Q9NCE1); LiPIN (Mammalian lipodystrophy associated) homolog (lpin-1, Q9XXT5); Putative 1-acyl-sn-glycerol-3-phosphate acyltransferase acl-1 (acl-1, Q93841); Probable glycerol-3-phosphate acyltransferase, mitochondrial (acl-6, Q22949)

Metabolites:
Coenzyme A; DG(16:1(9Z)/18:3(9Z,12Z,15Z)/0:0); Dihydroxyacetone phosphate; Glycerol 3-phosphate; Hydrogen Ion; LPA(16:1(9Z)/0:0); NAD; NADH; PA(16:1(9Z)/18:3(9Z,12Z,15Z)); Palmitoleyl-CoA; Phosphate; TG(16:1(9Z)/18:3(9Z,12Z,15Z)/18:3(9Z,12Z,15Z)); Water; alpha-Linolenoyl-CoA